TRUNC_070 (petemeng/metagenomics-best-practices): TCA cycle V (2-oxoglutarate synthase)
Organism: an organism or community that the file does not name
19 reactions and 8 genes.

1. Isocitrate:NADP+ oxidoreductase (decarboxylating) (rxn00198_c0), EC 1.1.1.42
   NADP + Isocitrate => CO2 + NADPH + 2-Oxoglutarate  (cytosol)
   Genes: TRUNC_070__k141_38121_10

2. (S)-malate:NAD+ oxidoreductase (rxn00248_c0), EC 1.1.1.37
   NAD + L-Malate <=> H+ + NADH + Oxaloacetate  (cytosol)
   Genes: TRUNC_070__k141_49171_18

3. (S)-malate hydro-lyase (fumarate-forming) (rxn00799_c0), EC 4.2.1.2
   L-Malate <=> H2O + Fumarate  (cytosol)
   Genes: TRUNC_070__k141_22112_12

4. fumarate reductase (rxn08527_c0), EC 1.3.5.1
   Fumarate + Menaquinol 8 => Succinate + Menaquinone 8  (cytosol)
   Genes: TRUNC_070__k141_16170_11

5. Succinate:CoA ligase (ADP-forming) (rxn00285_c0), EC 6.2.1.5
   ATP + CoA + Succinate <=> ADP + Phosphate + Succinyl-CoA  (cytosol)
   Genes: (TRUNC_070__k141_13458_22 or TRUNC_070__k141_20443_88) and (TRUNC_070__k141_13458_23 or TRUNC_070__k141_20443_89)

6. fumarate reductase complex (i.e. FRD, involved in anaerobic respiration, repressed in aerobic respiration) (rxn09272_c0), EC 1.3.5.1
   Succinate + Ubiquinone-8 => Fumarate + Ubiquinol-8  (cytosol)
   Genes: TRUNC_070__k141_16170_11

7. fumarate reductase (rxn08528_c0), EC 1.3.5.1
   Fumarate + 2-Demethylmenaquinol 8 => Succinate + 2-Demethylmenaquinone 8  (cytosol)
   Genes: TRUNC_070__k141_16170_11

8. Succinic dehydrogenase (rxn09417_c0), EC 1.3.5.1
   Succinate + Ubiquinone-6 => Fumarate + Ubiquinol-6  (cytosol)
   Genes: TRUNC_070__k141_16170_11

9. fumarate reductase (rxn10619_c0), EC 1.3.5.1
   Fumarate + Menaquinol6 => Succinate + Menaquinone6  (cytosol)
   Genes: TRUNC_070__k141_16170_11

10. succinate dehydrogenase (menaquinol 7:0 proton) (rxn13706_c0), EC 1.3.5.1
   Fumarate [cytosol] + mql7 [extracellular space] <=> Succinate [cytosol] + Menaquinone 7 [extracellular space]
   Genes: TRUNC_070__k141_16170_11

11. succinate dehydrogenase (methylmenaquinol 7: 0proton) (rxn13707_c0), EC 1.3.5.1
   Fumarate [cytosol] + methymenaquinol 7 [extracellular space] => Succinate [cytosol] + methylmenaquinone 7 [extracellular space]
   Genes: TRUNC_070__k141_16170_11

12. Isocitrate:NADP+ oxidoreductase (decarboxylating) (rxn01387_c0), EC 1.1.1.42
   NADP + Isocitrate <=> H+ + NADPH + Oxalosuccinate  (cytosol)
   Genes: TRUNC_070__k141_38121_10

13. oxalosuccinate carboxy-lyase (2-oxoglutarate-forming) (rxn00199_c0), EC 1.1.1.42
   H+ + Oxalosuccinate => CO2 + 2-Oxoglutarate  (cytosol)
   Genes: TRUNC_070__k141_38121_10

14. Isocitrate:NADP+ oxidoreductase (rxn15278_c0), EC 1.1.1.42
   NADP + D-threo-Isocitric acid <=> H+ + NADPH + Oxalosuccinate  (cytosol)
   Genes: TRUNC_070__k141_38121_10

15. Isocitrate:NADP+ oxidoreductase (rxn15279_c0), EC 1.1.1.42
   NADP + D-erythro-Isocitric acid <=> H+ + NADPH + Oxalosuccinate  (cytosol)
   Genes: TRUNC_070__k141_38121_10

16. Itaconate:CoA ligase (ADP-forming) (rxn01731_c0), EC 6.2.1.5
   H+ + ATP + CoA + Itaconate <=> ADP + Phosphate + Itaconyl-CoA  (cytosol)
   Genes: (TRUNC_070__k141_13458_22 or TRUNC_070__k141_20443_88) and (TRUNC_070__k141_13458_23 or TRUNC_070__k141_20443_89)

17. 3-(3,5-Diiodo-4-hydroxyphenyl)lactate:NAD+ oxidoreductase (rxn02459_c0), EC 1.1.1.37
   NAD + 3-(3,5-Diiodo-4-hydroxyphenyl)lactate <=> H+ + NADH + 3,5-Diiodo-4-hydroxyphenylpyruvate  (cytosol)
   Genes: TRUNC_070__k141_49171_18

18. Isocitrate:NADP+ oxidoreductase (decarboxylating) (rxn15022_c0), EC 1.1.1.42
   NADP + D-threo-Isocitric acid => CO2 + NADPH + 2-Oxoglutarate  (cytosol)
   Genes: TRUNC_070__k141_38121_10

19. Isocitrate:NADP+ oxidoreductase (decarboxylating) (rxn15023_c0), EC 1.1.1.42
   NADP + D-erythro-Isocitric acid => CO2 + NADPH + 2-Oxoglutarate  (cytosol)
   Genes: TRUNC_070__k141_38121_10